Pyruvate metabolism in Fusobacterium hwasookii ChDC F300
Subsystem of 1307444.5 (emmamglass/Bacterial_Pathogens_GENRE_Database), a genome-scale metabolic model of Fusobacterium hwasookii ChDC F300. It holds 8 reactions and 15 genes.
The model file names no subsystems; reactions are grouped by the subsystem or pathway that their identifiers have in BiGG, VMH, KEGG or MetaCyc, so a group may be only a fragment of its pathway.
The model names genes by KEGG entries, such as fhw:RN87_07930. These are probably homologs, not this organism's own genes.

1. Glyoxalase Ii, EC 3.1.2.6
   (R)-S-Lactoylglutathione + H2O ⇌ GSH + D-Lactate + H+  (cytosol)
   Genes: fhw:RN87_07930 or haxi:HAALTHF_35130n or sca:SCA_1167 or fhw:RN87_08635

2. (R)-S-Lactoylglutathione methylglyoxal-lyase (isomerizing), EC 4.4.1.5
   (R)-S-Lactoylglutathione ⇌ 2-Oxopropanal + GSH  (cytosol)
   Genes: fnu:FN0356 or ppi:YSA_06744 or dol:Dole_2874 or fhw:RN87_08250

3. D-Lactate Dehydrogenase, EC 1.1.1.28
   NAD + D-Lactate ⇌ NADH + Pyruvate + H+  (cytosol)
   Genes: fhw:RN87_05455 or fhw:RN87_05565

4. Pyruvate Formate Lyase, EC 2.3.1.54
   CoA + Pyruvate ⇌ Acetyl-CoA + Formate  (cytosol)
   Genes: fhw:RN87_10850

5. 'malic' enzyme, EC 1.1.1.38, 1.1.1.39
   L-Malate + NAD ⇌ NADH + CO2 + Pyruvate  (cytosol)
   Genes: cac:CA_C1589

6. NTP:pyruvate O2-phosphotransferase, EC 2.7.1.40
   NTP + Pyruvate ⇌ NDP + Phosphoenolpyruvate + H+  (cytosol)
   Genes: fhw:RN87_03280

7. Ppdk, EC 2.7.9.1
   ATP + Phosphate + Pyruvate → PPi + AMP + Phosphoenolpyruvate + 2 H+  (cytosol)
   Genes: fhw:RN87_07245

8. Oxaloacetate Carboxy-Lyase (Pyruvate-Forming), EC 1.1.1.38, 1.1.1.40, 4.1.1.112
   Oxaloacetate + H+ → CO2 + Pyruvate  (cytosol)
   Genes: fhw:RN87_04870

Genes: fhw:RN87_07930, haxi:HAALTHF_35130n, sca:SCA_1167, fhw:RN87_08635, fhw:RN87_05455, fhw:RN87_05565, fhw:RN87_04870, fhw:RN87_10850, cac:CA_C1589, fhw:RN87_03280, fnu:FN0356, ppi:YSA_06744, dol:Dole_2874, fhw:RN87_08250, fhw:RN87_07245